A KEGG organism pathway
Organism: Corynebacterium pseudotuberculosis CIP 52.97 (Prokaryotes > Bacteria > Actinomycetota > Corynebacterium)
The steps and any description are KEGG's general ones. This genome's genes are matched to them by orthology.

## Reactions
* Phenylpyruvate <=> L-Phenylalanine. L-Phenylalanine + 2-Oxoglutarate <=> Phenylpyruvate + L-Glutamate (R00694, EC 2.6.1.9). Catalysed by histidinol-phosphate aminotransferase: hisC (CPCIP5297_00705), CPCIP5297_07045, CPCIP5297_07630.

This pathway is Phenylalanine metabolism - Corynebacterium pseudotuberculosis CIP 52.97.
KEGG pathway coi00360
Class: Metabolism > Amino acid metabolism
